Nitrogen metabolism in Leminorella grimontii ATCC 33999 DSM 5078
Subsystem of EMBL GEMs Leminorella grimontii ATCC 33999 DSM 5078, a genome-scale metabolic model of Leminorella grimontii ATCC 33999 DSM 5078. It holds 14 reactions and 16 genes.
The model file names no subsystems; reactions are grouped by the subsystem or pathway that their identifiers have in BiGG, VMH, KEGG or MetaCyc, so a group may be only a fragment of its pathway.

1. 4-(2-Aminoethyl)-1,2-benzenediol:oxygen oxidoreductase(deaminating)(flavin-containing) (42A12BOOXpp), EC 1.4.99.4
   Dopamine + H2O + O2 -> 3,4-Dihydroxyphenylacetaldehyde + Hydrogen peroxide + Ammonium  (periplasm)

2. Allantoinase (ALLTN), EC 3.5.2.5
   Allantoin + H2O -> Allantoate + H+  (cytosol)
   Genes: WP_027274026.1 or WP_027275609.1

3. Carbamate kinase (CBMKr), EC 2.7.2.2
   ATP + CO2 + Ammonium <-> ADP + Carbamoyl phosphate + 2 H+  (cytosol)
   Genes: WP_027274997.1

4. NADH:flavorubredoxin oxidoreductase (NHFRBO), EC 1.7.1.14
   H+ + NADH + 2 Nitric oxide -> H2O + Nitrous oxide + NAD+  (cytosol)
   Genes: WP_027276046.1 and WP_027276047.1

5. Nitrous oxide reductase (nadh) (N2OR), EC 1.7.99.6
   H+ + Nitrous oxide + NADH -> H2O + NAD+ + Nitrogen  (cytosol)
   Genes: WP_027274487.1

6. Nitrate reductase (Ubiquinol-8) (NO3R1bpp)
   Ubiquinol-8 [cytosol] + Nitrate [periplasm] -> Ubiquinone-8 [cytosol] + H2O [periplasm] + Nitrite [periplasm]
   Genes: (WP_027273983.1 and WP_027273984.1 and WP_027273987.1) or (WP_027273983.1 and WP_027273984.1 and WP_027273985.1 and WP_027273986.1 and WP_027273987.1)

7. Nitrite Reductase (Ubiquinole-8, periplasm) (NTRIR3pp)
   3 Ubiquinol-8 [cytosol] + 2 H+ [periplasm] + Nitrite [periplasm] -> 3 Ubiquinone-8 [cytosol] + 2 H2O [periplasm] + Ammonium [periplasm]
   Genes: WP_027275709.1 and WP_027275710.1 and WP_027275711.1 and WP_081650824.1

8. Nitrite Reductase (Menaquinole-8, periplasm) (NTRIR4pp)
   3 Menaquinol 8 [cytosol] + 2 H+ [periplasm] + Nitrite [periplasm] -> 3 Menaquinone 8 [cytosol] + 2 H2O [periplasm] + Ammonium [periplasm]
   Genes: WP_027275709.1 and WP_027275710.1 and WP_027275711.1 and WP_081650824.1

9. Nitrate reductase (Menaquinol-8) (periplasm) (NO3R2bpp), EC 1.7.99.4
   Menaquinol 8 [cytosol] + Nitrate [periplasm] -> Menaquinone 8 [cytosol] + H2O [periplasm] + Nitrite [periplasm]
   Genes: WP_027273983.1 and WP_027273984.1 and WP_027273987.1

10. Nitric oxide dioxygenase (NODOx), EC 1.14.12.17
   NADH + 2 Nitric oxide + 2 O2 -> H+ + NAD+ + 2 Nitrate  (cytosol)
   Genes: WP_027274109.1

11. Nitrate reductase (Cytochrome c) periplasmic (NO3R3pp)
   4 H+ [cytosol] + Nitrate [cytosol] + 2 Ferrocytochrome C [cytosol] -> H2O [cytosol] + Nitrite [cytosol] + 2 H+ [periplasm] + 2 Ferricytochrome c [cytosol]

12. Nitric oxide dioxygenase (NODOy), EC 1.14.12.17
   NADPH + 2 Nitric oxide + 2 O2 -> H+ + NADP+ + 2 Nitrate  (cytosol)
   Genes: WP_027274109.1

13. Oxamate transcarbamoylase (OXAMTC), EC 2.1.3.5
   Oxalureate + Phosphate -> Carbamoyl phosphate + Oxamate  (cytosol)

14. Tyramine:oxygen oxidoreductase(deaminating)(flavin-containing) (periplasm) (TYROXDApp), EC 1.4.99.4
   H2O + O2 + Tyramine -> 4-Hydroxyphenylacetaldehyde + Hydrogen peroxide + Ammonium  (periplasm)